# De Novo Triacylglycerol Biosynthesis TG(20:1(11Z)/22:5(7Z,10Z,13Z,16Z,19Z)/22:6(4Z,7Z,10Z,13Z,16Z,19Z)) (SMP0022977, PW023852)

Organism: Homo sapiens
Category: Metabolic

## Summary
A triglyceride (TG, triacylglycerol, TAG, or triacylglyceride) is an ester derived from glycerol and three fatty acids. Triglycerides are the main constituents of body fat in humans and other animals, as well as vegetable fat. They are also present in the blood to enable the bidirectional transference of adipose fat and blood glucose from the liver, and are a major component of human skin oils. (Wikipedia) De novo biosynthesis of triglycerides is also known as the phosphatidic acid pathway, and it is mainly associated with the liver and adipose tissue. All membrane-localized enzymes are coloured dark green in the image. First, dihydroxyacetone phosphate (or glycerone phosphate) from glycolysis is used by the cytosolic enzyme glycerol-3-phosphate dehydrogenase [NAD(+)] to synthesize sn-glycerol 3-phosphate. Second, the mitochondrial outer membrane enzyme glycerol-3-phosphate acyltransferase esterifies an acyl-group to the sn-1 position of sn-glycerol 3-phosphate to form 1-acyl-sn-glycerol 3-phosphate (lysophosphatidic acid or LPA). The next three steps are localized to the endoplasmic reticulum membrane. The enzyme 1-acyl-sn-glycerol-3-phosphate acyltransferase converts LPA into phosphatidic acid (1,2-diacyl-sn-glycerol 3-phosphate) by esterifying an acyl-group to the sn-2 position of the glycerol backbone. Next, magnesium-dependent phosphatidate phosphatase catalyzes the conversion of phosphatidic acid into diacylglycerol. Last, the enzyme diacylglycerol O-acyltransferase synthesizes triacylglycerol from diacylglycerol and a fatty acyl-CoA.

## Proteins
Glycerol-3-phosphate acyltransferase 1, mitochondrial (GPAM, Q9HCL2); Glycerol-3-phosphate dehydrogenase [NAD(+)], cytoplasmic (GPD1, P21695); 1-acyl-sn-glycerol-3-phosphate acyltransferase alpha (AGPAT1, Q99943); Diacylglycerol O-acyltransferase 1 (DGAT1, O75907); Phosphatidate phosphatase LPIN1 (LPIN1, Q14693)

## Metabolites
Clupanodonoyl-CoA; Coenzyme A; DG(20:1(11Z)/22:5(7Z,10Z,13Z,16Z,19Z)/0:0); Dihydroxyacetone phosphate; Docosahexaenoyl-CoA; Glycerol 3-phosphate; Gondoyl-CoA; Hydrogen Ion; LPA(20:1(11Z)/0:0); NAD; NADH; PA(20:1(11Z)/22:5(7Z,10Z,13Z,16Z,19Z)); Phosphate; TG(20:1(11Z)/22:5(7Z,10Z,13Z,16Z,19Z)/22:6(4Z,7Z,10Z,13Z,16Z,19Z)); Water

## Reactions and transport
1. NADH + Dihydroxyacetone phosphate + Hydrogen Ion => NAD + Glycerol 3-phosphate; catalyst: Glycerol-3-phosphate dehydrogenase [NAD(+)], cytoplasmic (GPD1)
2. Gondoyl-CoA + Glycerol 3-phosphate => Coenzyme A + LPA(20:1(11Z)/0:0); catalyst: Glycerol-3-phosphate acyltransferase 1, mitochondrial (GPAM)
3. Clupanodonoyl-CoA + LPA(20:1(11Z)/0:0) => Coenzyme A + PA(20:1(11Z)/22:5(7Z,10Z,13Z,16Z,19Z)); catalyst: 1-acyl-sn-glycerol-3-phosphate acyltransferase alpha (AGPAT1)
4. Water + PA(20:1(11Z)/22:5(7Z,10Z,13Z,16Z,19Z)) => DG(20:1(11Z)/22:5(7Z,10Z,13Z,16Z,19Z)/0:0) + Phosphate; catalyst: Phosphatidate phosphatase LPIN1 (LPIN1)
5. Docosahexaenoyl-CoA + DG(20:1(11Z)/22:5(7Z,10Z,13Z,16Z,19Z)/0:0) => Coenzyme A + TG(20:1(11Z)/22:5(7Z,10Z,13Z,16Z,19Z)/22:6(4Z,7Z,10Z,13Z,16Z,19Z)); catalyst: Diacylglycerol O-acyltransferase 1 (DGAT1)

## Linked pathways
Glycolysis via Dihydroxyacetone phosphate

## References
PMID 18238778, PMID 21873652, PMID 16214399, PMID 8944226, PMID 24549054, PMID 7772607, PMID 14702039, PMID 17974005